One subsystem of SRR9206319.asm1 (Gibbons-Lab/2021_microbiome_course_data), a genome-scale metabolic model of an organism or community that the file does not name: 3 reactions and 4 genes.
The model file names no subsystems; reactions are grouped by the subsystem or pathway that their identifiers have in BiGG, VMH, KEGG or MetaCyc, so a group may be only a fragment of its pathway.

1. FNRR3
   Oxidized ferredoxin + Hydrogen -> Reduced ferredoxin + 2 H+  (cytosol)
   Genes: k141_497_22 or k141_51_14

2. NADH dehydrogenase (ubiquinone-8 & 3.5 protons), EC 1.6.5.3
   4.5 H+ [cytosol] + NADH [cytosol] + Ubiquinone-8 [cytosol] -> 3.5 H+ [extracellular space] + NAD+ [cytosol] + Ubiquinol-8 [cytosol]
   Genes: k141_51_13 and k141_51_14 and k141_51_15

3. Succinyl-coA reductase (NADPH), EC 1.2.1.76
   H+ + NADPH + Succinyl-CoA <-> CoA + NADP+ + Succinic semialdehyde  (cytosol)

Genes: k141_497_22, k141_51_14, k141_51_13, k141_51_15

Subsystem: Oxidoreduction of electron transfer metabolites